Glycine, serine, alanine, and threonine metabolism in Streptococcus agalactiae FSL S3 001
Subsystem of AGORA2 Streptococcus agalactiae FSL S3 001, a genome-scale metabolic model of Streptococcus agalactiae FSL S3 001, version 2.01. It holds 17 reactions and 18 genes.

- 3,4-Dihydroxypyridine + O-Acetyl-L-serine <=> 3-(3,4-Dihydroxypyridin-1-yl)-L-alanine + Acetate + 2 H+ in the cytosol. O3-Acetyl-L-serine acetate-lyase (adding 3,4-dihydroxypyridin-1-yl), encoded by WP_000262516.1 or SAG0047_RS110870.
- L-aspartate + ATP => 4-Phospho-L-aspartate + ADP in the cytosol. aspartate kinase, irreversible, encoded by 1154805.3.1494.peg.
- L-Aspartate 4-semialdehyde + NADP+ + phosphate <=> 4-Phospho-L-aspartate + H+ + NADPH in the cytosol. aspartate-semialdehyde dehydrogenase (EC 1.2.1.11), encoded by 1154805.3.1928_2.peg. MetaNetX MNXR832.
- Choline + NAD+ => betaine aldehyde + H+ + NADH in the cytosol. choline dehydrogenase (EC 1.1.1.-, 1.1.1.1), encoded by SAG0047_RS118205 or SAG0047_RS118200 or QOR44_RS07990 [WP_001200719.1]. Rhea 33054; KEGG R08557; MetaNetX MNXR96697.
- S-Aminomethyldihydrolipoylprotein + 5,6,7,8-Tetrahydrofolate => Dihydrolipolprotein + 5,10-Methylenetetrahydrofolate + Ammonium in the cytosol. glycine cleavage complex (EC 2.1.2.10), encoded by SAG0047_RS118075 or WP_000685109.1. MetaNetX MNXR82977.
- L-serine + 5,6,7,8-Tetrahydrofolate <=> Glycine + H2O + 5,10-Methylenetetrahydrofolate in the cytosol. Glycine Hydroxymethyltransferase, Reversible (EC 2.1.2.1), encoded by 1154805.3.1947.peg. Rhea 15484; KEGG R00945; MetaNetX MNXR100142.
- L-threonine <=> Acetaldehyde + Glycine in the cytosol. Threonine Aldolase (EC 4.1.2.5), encoded by 1154805.3.1220.peg. MetaNetX MNXR5055.
- H+ + 3-hydroxypyruvate + NADH <=> D-glycerate + NAD+ in the cytosol. glycerate dehydrogenase (EC 1.1.1.29), encoded by SAG0047_RS114620 or SAG0047_RS114620 or SAG0047_RS114620. MetaNetX MNXR2769.
- H+ + 3-hydroxypyruvate + NADPH <=> D-glycerate + NADP+ in the cytosol. Glycerate dehydrogenase (NADP) (EC 1.1.1.79, 1.1.1.81), encoded by SAG0047_RS114620 or SAG0047_RS114620. MetaNetX MNXR3016.
- L-homoserine + NAD+ <=> L-Aspartate 4-semialdehyde + H+ + NADH in the cytosol. homoserine dehydrogenase (NADH) (EC 1.1.1.3), encoded by 1154805.3.1992.peg. MetaNetX MNXR3044.
- L-homoserine + NADP+ <=> L-Aspartate 4-semialdehyde + H+ + NADPH in the cytosol. homoserine dehydrogenase (NADPH) (EC 1.1.1.3), encoded by 1154805.3.1992.peg. MetaNetX MNXR3045.
- ATP + L-homoserine => ADP + H+ + O-phosphonato-L-homoserine(2-) in the cytosol. homoserine kinase (EC 2.7.1.39), encoded by 1154805.3.1991_6.peg. Rhea 13988; KEGG R01771; MetaNetX MNXR100737.
- H2O + O-phosphonato-L-homoserine(2-) => phosphate + L-threonine in the cytosol. Threonine Synthase (EC 4.2.3.1), encoded by 1154805.3.529.peg. KEGG R01466; MetaNetX MNXR104846.
- L-threonine => 2-Oxobutanoate + Ammonium in the cytosol. L-Threonine Deaminase (EC 4.3.1.19), no gene assigned. KEGG R00996; MetaNetX MNXR104714.
- 3-Phospho-D-glycerate + NAD+ <=> 3-phosphonatooxypyruvate(3-) + H+ + NADH in the cytosol. 3-Phospho-D-glycerateNAD+ 2-oxidoreductase (EC 1.1.1.95), encoded by 1154805.3.1027.peg. MetaNetX MNXR4184.
- 3-phosphonatooxypyruvate(3-) + L-glutamate => 2-Oxoglutarate + O-Phospho-L-serine in the cytosol. Phosphoserine Transaminase (EC 2.6.1.52), encoded by 1154805.3.1029_2.peg. Rhea 14332; KEGG R04173; MetaNetX MNXR103225.
- H2O + O-Phospho-L-serine => phosphate + L-serine in the cytosol. Phosphoserine Phosphatase (L-Serine) (EC 3.1.3.3), encoded by 1154805.3.1726_4.peg. Rhea 21211; KEGG R00582; MetaNetX MNXR103260.